Purine metabolism in an organism or community that the file does not name
Subsystem of sve_target_model_sco (kaist-sbml/gem), a genome-scale metabolic model of an organism or community that the file does not name. It holds 18 reactions and 24 genes.

- Diphosphate <=> dATP + DNA in the cytoplasm. Deoxyadenosine 5'-triphosphate:DNA deoxynucleotidyltransferase (DNA-directed), encoded by SVEN_RS18910 or SVEN_RS16335 or SVEN_RS16280 or SVEN_RS29290 or SVEN_RS06635 or SVEN_RS04675 or SVEN_RS11520 or SVEN_RS06640 or SVEN_RS08430 or SVEN_RS07225 or SVEN_RS05520 or SVEN_RS18065 or SVEN_RS25875 or SVEN_RS08015.
- Reduced thioredoxin + ATP <=> dATP + Oxidized thioredoxin + H2O in the cytoplasm. 2'-Deoxyadenosine 5'-triphosphate:oxydized-thioredoxin 2'-oxidoreductase, encoded by SVEN_RS15050.
- Reduced thioredoxin + GTP <=> dGTP + Oxidized thioredoxin + H2O in the cytoplasm. 2'-Deoxyguanosine 5'-triphosphate:oxydized-thioredoxin 2'-oxidoreductase, encoded by SVEN_RS15050.
- Diphosphate <=> dGTP + DNA in the cytoplasm. Deoxyguanosine 5'-triphosphate:DNA deoxynucleotidyltransferase (DNA-directed), encoded by SVEN_RS18910 or SVEN_RS16335 or SVEN_RS16280 or SVEN_RS29290 or SVEN_RS06635 or SVEN_RS04675 or SVEN_RS11520 or SVEN_RS06640 or SVEN_RS08430 or SVEN_RS07225 or SVEN_RS05520 or SVEN_RS18065 or SVEN_RS25875 or SVEN_RS08015.
- Phosphate <=> RNA + GDP in the cytoplasm. polyribonucleotide:phosphate guanylyltransferase, encoded by SVEN_RS26730.
- Diphosphate <=> RNA + ATP in the cytoplasm. ATP:polynucleotide adenylyltransferase;, encoded by SVEN_RS21575 or SVEN_RS21570 or SVEN_RS21885 or SVEN_RS05240.
- Phosphate <=> RNA + ADP in the cytoplasm. polyribonucleotide:phosphate adenylyltransferase, encoded by SVEN_RS26730.
- Diphosphate <=> RNA + GTP in the cytoplasm. GTP:RNA guanylyltransferase (DNA-directed);, encoded by SVEN_RS21575 or SVEN_RS21570 or SVEN_RS21885 or SVEN_RS05240.
- 3',5'-Cyclic GMP + Diphosphate <=> GTP in the cytoplasm. GTP diphosphate-lyase (cyclizing; 3',5'-cyclic-GMP-forming), encoded by SVEN_RS17925.
- dAMP + H2O <=> Phosphate + Deoxyadenosine in the cytoplasm. 2'-deoxyadenosine 5'-monophosphate phosphohydrolase, encoded by SVEN_RS30080.
- dAMP + ADP + H+ <=> ATP + Deoxyadenosine in the cytoplasm. ATP:deoxyadenosine 5'-phosphotransferase, encoded by SVEN_RS02795.
- Phosphate + Adenosine <=> AMP + H2O in the cytoplasm. adenosine 5'-monophosphate phosphohydrolase, encoded by SVEN_RS30080.
- H2O + dGMP <=> Phosphate + Deoxyguanosine in the cytoplasm. 2'-deoxyguanosine 5'-monophosphate phosphohydrolase, encoded by SVEN_RS30080.
- ATP <=> cAMP + Diphosphate in the cytoplasm. ATP diphosphate-lyase (cyclizing; 3',5'-cyclic-AMP-forming), encoded by SVEN_RS17925.
- H2O + Xanthosine 5'-phosphate <=> Xanthosine + Phosphate in the cytoplasm. xanthosine 5'-phosphate phosphohydrolase, encoded by SVEN_RS30080.
- Urate + H2O + O2 + H+ <=> Hydrogen peroxide + 5-Hydroxyisourate in the cytoplasm. urate:oxygen oxidoreductase, encoded by SVEN_RS30215.
- Inosine + Phosphate <=> H2O + IMP in the cytoplasm. inosine 5'-monophosphate phosphohydrolase, encoded by SVEN_RS30080.
- Phosphate + Guanosine <=> H2O + GMP in the cytoplasm. guanosine 5'-monophosphate phosphohydrolase, encoded by SVEN_RS30080.